536231.5.PATRIC.KEGGprot.bhi (csbl/cdifficile_diet_interactions): Sphingolipid metabolism
Organism: an organism or community that the file does not name
4 reactions and 22 genes.
The model file names no subsystems; reactions are grouped by the subsystem or pathway that their identifiers have in BiGG, VMH, KEGG or MetaCyc, so a group may be only a fragment of its pathway.
Gene identifiers with a prefix, such as rix:RO1_28140, appear to be sequence matches in KEGG and can belong to other species.

reaction | equation | compartment | EC | gene rule | PMID
rxn15402_c: R06099 | LacCer + H2O ⇌ alpha-D-Galactose + Glucocerebroside | cytosol | 3.2.1.23 | rix:RO1_28140 or grc:GI584_08315 or rim:ROI_37980 or meku:HUW50_16155 or rim:ROI_09940 or rix:RO1_08710 or lrs:PX52LOC_03356 or alus:STSP2_02529 or rix:RO1_10620 or lacy:A4V08_03830 or pms:KNP414_06207 or fmg:HYN48_03960 or marf:CJ739_723 or fpal:HYN49_04050 or rix:RO1_28130 | -
rxn33707_c: Digalactosylceramide galactohydrolase | Digalactosylceramide + H2O ⇌ Cerebroside + beta D-Galactose | cytosol | 3.2.1.22 | rim:ROI_36280 or mas:Mahau_1075 or rix:RO1_31280 or rix:RO1_10650 or rix:RO1_22250 | -
rxn06798_c: Sulfatide sulfohydrolase | Sulfatide + H2O ⇌ Sulfate + H+ + Cerebroside | cytosol | 3.1.6.1, 3.1.6.8 | vir:X953_15095 | -
rxn15443_c: Acylneuraminyl hydrolase | 5-acetamido-3,5-dideoxy-D-glycero-beta-D-galacto-non-2-ulopyranosonate + Cerebroside ⇌ GM4 + H2O | cytosol | 3.2.1.18 | nso:NIASO_10815 | -

Genes: rix:RO1_28140, grc:GI584_08315, rim:ROI_37980, meku:HUW50_16155, rim:ROI_09940, rix:RO1_08710, lrs:PX52LOC_03356, alus:STSP2_02529, rix:RO1_10620, lacy:A4V08_03830, pms:KNP414_06207, fmg:HYN48_03960, marf:CJ739_723, fpal:HYN49_04050, rix:RO1_28130, rim:ROI_36280, mas:Mahau_1075, rix:RO1_31280, rix:RO1_10650, rix:RO1_22250, vir:X953_15095, nso:NIASO_10815